Cardiolipin Biosynthesis CL(16:0/20:4(5Z,8Z,11Z,14Z)/22:5(4Z,7Z,10Z,13Z,16Z)/22:5(4Z,7Z,10Z,13Z,16Z)) (SMP0092807, PW093828)

Organism: Rattus norvegicus
Category: Metabolite Pathway / Metabolic

Description:
Cardiolipin (CL) is an important component of the inner mitochondrial membrane where it constitutes about 20% of the total lipid composition. It is essential for the optimal function of numerous enzymes that are involved in mitochondrial energy metabolism (Wikipedia). Cardiolipin biosynthesis occurs mainly in the mitochondria, but there also exists an alternative synthesis route for CDP-diacylglycerol that takes place in the endoplasmic reticulum. This second route may supplement this pathway. All membrane-localized enzymes are coloured dark green in the image. First, dihydroxyacetone phosphate (or glycerone phosphate) from glycolysis is used by the cytosolic enzyme glycerol-3-phosphate dehydrogenase [NAD(+)] to synthesize sn-glycerol 3-phosphate. Second, the mitochondrial outer membrane enzyme glycerol-3-phosphate acyltransferase esterifies an acyl-group to the sn-1 position of sn-glycerol 3-phosphate to form 1-acyl-sn-glycerol 3-phosphate (lysophosphatidic acid or LPA). Third, the enzyme 1-acyl-sn-glycerol-3-phosphate acyltransferase converts LPA into phosphatidic acid (PA or 1,2-diacyl-sn-glycerol 3-phosphate) by esterifying an acyl-group to the sn-2 position of the glycerol backbone. PA is then transferred to the inner mitochondrial membrane to continue cardiolipin synthesis. Fourth, magnesium-dependent phosphatidate cytidylyltransferase catalyzes the conversion of PA into CDP-diacylglycerol. Fifth, CDP-diacylglycerol--glycerol-3-phosphate 3-phosphatidyltransferase synthesizes phosphatidylglycerophosphate (PGP). Sixth, phosphatidylglycerophosphatase and protein-tyrosine phosphatase dephosphorylates PGP to form phosphatidylglycerol (PG). Last, cardiolipin synthase catalyzes the synthesis of cardiolipin by transferring a phosphatidyl group from a second CDP-diacylglycerol to PG. It requires a divalent metal cation cofactor.

Reactions and transport:
1. NADH + Dihydroxyacetone phosphate + Hydrogen Ion => NAD + Glycerol 3-phosphate; catalysed by Glycerol-3-phosphate dehydrogenase [NAD(+)], cytoplasmic (Gpd1l)
2. Palmityl-CoA + Glycerol 3-phosphate => Coenzyme A + LPA(16:0/0:0); catalysed by Glycerol-3-phosphate acyltransferase 2, mitochondrial (Gpat2)
3. Arachidonyl-CoA + LPA(16:0/0:0) => Coenzyme A + PA(16:0/20:4(5Z,8Z,11Z,14Z)); catalysed by 1-acylglycerol-3-phosphate O-acyltransferase 1
4. Transport: PA(16:0/20:4(5Z,8Z,11Z,14Z)) [Mitochondrial Outer Membrane] => PA(16:0/20:4(5Z,8Z,11Z,14Z)) [Mitochondrial Inner Membrane]
5. Cytidine triphosphate + PA(16:0/20:4(5Z,8Z,11Z,14Z)) => CDP-DG(16:0/20:4(5Z,8Z,11Z,14Z)) + Pyrophosphate; catalysed by Phosphatidate cytidylyltransferase (Cds2); EC 2.7.7.41
6. CDP-DG(16:0/20:4(5Z,8Z,11Z,14Z)) + Glycerol 3-phosphate => Cytidine monophosphate + PGP(16:0/20:4(5Z,8Z,11Z,14Z)); catalysed by CDP-diacylglycerol--glycerol-3-phosphate 3-phosphatidyltransferase (Pgs1); EC 2.7.8.5
7. Water + PGP(16:0/20:4(5Z,8Z,11Z,14Z)) => PG(16:0/20:4(5Z,8Z,11Z,14Z)) + Phosphate; catalysed by Phosphatidylglycerophosphatase and protein-tyrosine phosphatase 1 (Ptpmt1)
8. PG(16:0/20:4(5Z,8Z,11Z,14Z)) + CDP-DG(22:5(4Z,7Z,10Z,13Z,16Z)/22:5(4Z,7Z,10Z,13Z,16Z)) => Cytidine monophosphate + CL(16:0/20:4(5Z,8Z,11Z,14Z)/22:5(4Z,7Z,10Z,13Z,16Z)/22:5(4Z,7Z,10Z,13Z,16Z)); catalysed by Cardiolipin synthase (CMP-forming) (Crls1)

Linked pathways:
Glycolysis via Dihydroxyacetone phosphate

Proteins:
Phosphatidate cytidylyltransferase (Cds2, G3V8W2); Phosphatidylglycerophosphatase and protein-tyrosine phosphatase 1 (Ptpmt1, G3V7B6); CDP-diacylglycerol--glycerol-3-phosphate 3-phosphatidyltransferase (Pgs1, D4A5W8); Cardiolipin synthase (CMP-forming) (Crls1, Q5U2V5); Glycerol-3-phosphate dehydrogenase [NAD(+)] (Gpd1l, D3ZAP9); Glycerol-3-phosphate acyltransferase 2, mitochondrial (Gpat2, D3ZI76); 1-acylglycerol-3-phosphate O-acyltransferase 1

Metabolites:
Arachidonyl-CoA; CDP-DG(16:0/20:4(5Z,8Z,11Z,14Z)); CDP-DG(22:5(4Z,7Z,10Z,13Z,16Z)/22:5(4Z,7Z,10Z,13Z,16Z)); CL(16:0/20:4(5Z,8Z,11Z,14Z)/22:5(4Z,7Z,10Z,13Z,16Z)/22:5(4Z,7Z,10Z,13Z,16Z)); Coenzyme A; Cytidine monophosphate; Cytidine triphosphate; Dihydroxyacetone phosphate; Glycerol 3-phosphate; Hydrogen Ion; LPA(16:0/0:0); NAD; NADH; PA(16:0/20:4(5Z,8Z,11Z,14Z)); PG(16:0/20:4(5Z,8Z,11Z,14Z)); PGP(16:0/20:4(5Z,8Z,11Z,14Z)); Palmityl-CoA; Phosphate; Pyrophosphate; Water

References:
PMID 15057822, PMID 22673903, PMID 15489334, PMID 15632090